One subsystem of Achromobacter xylosoxidans GCA_001299335.1 (cristalzucsd/Achromobacter_xylosoxidans), a genome-scale metabolic model of Achromobacter xylosoxidans: 22 reactions and 39 genes.
The model file names no subsystems; reactions are grouped by the subsystem or pathway that their identifiers have in BiGG, VMH, KEGG or MetaCyc, so a group may be only a fragment of its pathway.

- Phosphoenolpyruvate + D-Erythrose 4-phosphate + H2O -> Phosphate + 2-Dehydro-3-deoxy-D-arabino-heptonate 7-phosphate in the cytoplasm. 3-deoxy-D-arabino-heptulosonate 7-phosphate synthetase (EC 2.5.1.54), encoded by G_CUJ87038__46__1 [CUJ87038.1] or G_CUK20522__46__1 [CUK20522.1].
- 2-Dehydro-3-deoxy-D-arabino-heptonate 7-phosphate -> Phosphate + 3-Dehydroquinate in the cytoplasm. 3-dehydroquinate synthase (EC 4.2.3.4), encoded by G_CUK02298__46__1 [CUK02298.1].
- 3-Dehydroquinate -> 3-Dehydroshikimate + H2O in the cytoplasm. 3-dehydroquinate dehydratase, irreversible (EC 4.2.1.10), encoded by G_CUK13539__46__1 [CUK13539.1].
- H+ + 3-Dehydroshikimate + NADPH <-> Shikimate + NADP+ in the cytoplasm. Shikimate dehydrogenase (EC 1.1.1.25, 1.1.1.282), encoded by G_CUK13618__46__1 [CUK13618.1] or G_CUK13618__46__1 [CUK13618.1] or G_CUK03976__46__1 [CUK03976.1] or G_CUJ99750__46__1 [CUJ99750.1].
- Shikimate + ATP -> H+ + ADP + Shikimate 5-phosphate in the cytoplasm. Shikimate kinase (EC 2.7.1.71), encoded by G_CUK02305__46__1 [CUK02305.1].
- Phosphoenolpyruvate + Shikimate 5-phosphate <-> Phosphate + 5-O-(1-Carboxyvinyl)-3-phosphoshikimate in the cytoplasm. 3-phosphoshikimate 1-carboxyvinyltransferase (EC 2.5.1.19), encoded by G_CUJ85929__46__1 [CUJ85929.1].
- 5-O-(1-Carboxyvinyl)-3-phosphoshikimate -> Phosphate + Chorismate in the cytoplasm. Chorismate synthase (EC 4.2.3.5), encoded by G_CUK21456__46__1 [CUK21456.1].
- Chorismate + L-Glutamine -> H+ + L-Glutamate + Anthranilate + Pyruvate in the cytoplasm. Anthranilate synthase (EC 4.1.3.27), encoded by G_CUK16892__46__1 [CUK16892.1] and (G_CUK16898__46__1 [CUK16898.1] or G_CUK16898__46__1 [CUK16898.1] or G_CUK16898__46__1 [CUK16898.1]).
- Anthranilate + 5-Phospho-alpha-D-ribose 1-diphosphate -> N-(5-Phospho-D-ribosyl)anthranilate + Diphosphate in the cytoplasm. Anthranilate phosphoribosyltransferase (EC 2.4.2.18), encoded by G_CUK16887__46__1 [CUK16887.1].
- N-(5-Phospho-D-ribosyl)anthranilate -> 1-(2-Carboxyphenylamino)-1-deoxy-D-ribulose 5-phosphate in the cytoplasm. Phosphoribosylanthranilate isomerase (irreversible) (EC 5.3.1.24), encoded by G_CUJ96901__46__1 [CUJ96901.1] or G_CUJ96901__46__1 [CUJ96901.1].
- H+ + 1-(2-Carboxyphenylamino)-1-deoxy-D-ribulose 5-phosphate -> C'-(3-Indolyl)-glycerol 3-phosphate + H2O + CO2 in the cytoplasm. Indole-3-glycerol-phosphate synthase (EC 4.1.1.48), encoded by G_CUK16881__46__1 [CUK16881.1].
- C'-(3-Indolyl)-glycerol 3-phosphate -> Glyceraldehyde 3-phosphate + Indole in the cytoplasm. Tryptophan synthase (indoleglycerol phosphate) (EC 4.1.2.8, 4.2.1.20), encoded by (G_CUJ96524__46__1 [CUJ96524.1] or G_CUJ84727__46__1 [CUJ84727.1]) and (G_CUJ84735__46__1 [CUJ84735.1] or G_CUJ96529__46__1 [CUJ96529.1]).
- L-Tryptophan + H2O <-> Ammonium + Indole + Pyruvate in the cytoplasm. Tryptophanase (L-tryptophan) (EC 4.1.99.1), encoded by G_CUJ86288__46__1 [CUJ86288.1].
- L-Serine + Indole -> L-Tryptophan + H2O in the cytoplasm. Tryptophan synthase (indole) (EC 4.2.1.122, 4.2.1.20), encoded by (G_CUJ84727__46__1 [CUJ84727.1] or G_CUJ96524__46__1 [CUJ96524.1]) and (G_CUJ84735__46__1 [CUJ84735.1] or G_CUJ96529__46__1 [CUJ96529.1]).
- L-Serine + C'-(3-Indolyl)-glycerol 3-phosphate -> Glyceraldehyde 3-phosphate + L-Tryptophan + H2O in the cytoplasm. Tryptophan synthase (indoleglycerol phosphate) (EC 4.2.1.20), encoded by (G_CUJ84727__46__1 [CUJ84727.1] or G_CUJ96524__46__1 [CUJ96524.1]) and (G_CUJ84735__46__1 [CUJ84735.1] or G_CUJ96529__46__1 [CUJ96529.1]).
- 2-Oxoglutarate + L-Phenylalanine <-> Phenylpyruvate + L-Glutamate in the cytoplasm. Phenylalanine transaminase (EC 2.6.1.57, 2.6.1.5, 2.6.1.9, 2.6.1.1), encoded by G_CUJ93062__46__1 [CUJ93062.1] or G_CUJ82288__46__1 [CUJ82288.1] or G_CUJ97817__46__1 [CUJ97817.1] or G_CUK15581__46__1 [CUK15581.1] or G_CUK05848__46__1 [CUK05848.1] or G_CUK05848__46__1 [CUK05848.1] or G_CUJ96125__46__1 [CUJ96125.1] or G_CUJ94067__46__1 [CUJ94067.1] or G_CUK04209__46__1 [CUK04209.1] or G_CUK18175__46__1 [CUK18175.1] or G_CUK18175__46__1 [CUK18175.1] or G_CUK00811__46__1 [CUK00811.1] or G_CUK22439__46__1 [CUK22439.1] or G_CUJ85911__46__1 [CUJ85911.1] or G_CUJ95956__46__1 [CUJ95956.1] or G_CUK10679__46__1 [CUK10679.1] or G_CUK23296__46__1 [CUK23296.1].
- 2-Oxoglutarate + L-Tyrosine <-> 3-(4-Hydroxyphenyl)pyruvate + L-Glutamate in the cytoplasm. Tyrosine transaminase (EC 2.6.1.57, 2.6.1.5, 2.6.1.9, 2.6.1.1), encoded by G_CUJ95956__46__1 [CUJ95956.1] or G_CUJ81592__46__1 [CUJ81592.1].
- H+ + Prephenate <-> Phenylpyruvate + H2O + CO2 in the cytoplasm. Prephenate dehydratase (EC 4.2.1.91, 4.2.1.51), encoded by G_CUK14312__46__1 [CUK14312.1].
- Chorismate -> Prephenate in the cytoplasm. Chorismate mutase (EC 5.4.99.5), encoded by G_CUJ85904__46__1 [CUJ85904.1].
- NAD+ + Prephenate -> 3-(4-Hydroxyphenyl)pyruvate + NADH + CO2 in the cytoplasm. Prephenate dehydrogenase (EC 1.3.1.12), encoded by G_CUJ85920__46__1 [CUJ85920.1].
- NAD+ + Quinate -> 2 H+ + 3-Dehydroquinate + NADH in the cytoplasm. Quinate dehydrogenase (EC 1.1.1.24, 1.1.1.282), encoded by G_CUJ99750__46__1 [CUJ99750.1].
- NADP+ + Quinate -> 2 H+ + 3-Dehydroquinate + NADPH in the cytoplasm. Quinate dehydrogenase (NADP), encoded by G_CUJ99750__46__1 [CUJ99750.1].

Genes: G_CUK13618__46__1, G_CUK03976__46__1, G_CUJ99750__46__1, G_CUJ86288__46__1, G_CUJ84727__46__1, G_CUJ96524__46__1, G_CUJ84735__46__1, G_CUJ96529__46__1, G_CUJ85929__46__1, G_CUK16892__46__1, G_CUK16898__46__1, G_CUK16887__46__1, G_CUJ85904__46__1, G_CUK21456__46__1, G_CUK16881__46__1, G_CUK13539__46__1, G_CUJ87038__46__1, G_CUK20522__46__1, G_CUJ93062__46__1, G_CUJ82288__46__1, G_CUJ97817__46__1, G_CUK15581__46__1, G_CUK05848__46__1, G_CUJ96125__46__1, G_CUJ94067__46__1, G_CUK04209__46__1, G_CUK18175__46__1, G_CUK00811__46__1, G_CUK22439__46__1, G_CUJ85911__46__1, G_CUJ95956__46__1, G_CUK10679__46__1, G_CUK23296__46__1, G_CUJ85920__46__1, G_CUJ96901__46__1, G_CUJ81592__46__1, G_CUK02305__46__1, G_CUK02298__46__1, G_CUK14312__46__1

Subsystem: Tyrosine, Tryptophan, and Phenylalanine Metabolism